AGORA2 Staphylococcus aureus subsp aureus LGA251: Glycerophospholipid metabolism (part 2 of 2)
Organism: Staphylococcus aureus subsp aureus LGA251
161 reactions and 22 genes.

82. isotetradecanoyl-CDPdiacylglycerolsn-glycerol-3-phosphate 3-phosphatidyltransferase, EC 2.7.8.5
   CDP-1,2-diisotetradecanoylglycerol (12-methyl-tridecanoyl, iso-C14) + Glycerol 3-phosphate => CMP + H+ + Phosphatidylglycerophosphate (12-methyltridecanoyl, iso-C14)  (cytosol)
   Genes: SARLGA251_RS06435
   MetaNetX MNXR28718

83. isopentadecanoyl-glycerol-3-phosphate O-acyltransferase, EC 2.3.1.15
   Glycerol 3-phosphate + H+ + fa3coa,Iso-C15:0 CoA Isopentadecanoyl-CoA => 1-isopentadecanoyl-sn-glycerol 3-phosphate (13-methyl-tetradecanoyl, iso-C15) + CoA  (cytosol)
   Genes: SARLGA251_RS06805 and SARLGA251_RS06150
   MetaNetX MNXR28665

84. isopentadecanoyl-1-acylglycerol-3-phosphate O-acyltransferase, EC 2.3.1.51
   1-isopentadecanoyl-sn-glycerol 3-phosphate (13-methyl-tetradecanoyl, iso-C15) + fa3coa,Iso-C15:0 CoA Isopentadecanoyl-CoA => CoA + H+ + 1,2-diisopentadecanoyl-sn-glycerol 3-phosphate (13-methyl-tetradecanoyl, iso-C15)  (cytosol)
   Genes: SARLGA251_RS08725
   MetaNetX MNXR28674

85. isopentadecanoyl-phosphatidate cytidylyltransferase, EC 2.7.7.41
   CTP + H+ + 1,2-diisopentadecanoyl-sn-glycerol 3-phosphate (13-methyl-tetradecanoyl, iso-C15) => CDP-1,2-diisopentadecanoylglycerol (13-methyl-tetradecanoyl, iso-C15) + Diphosphate  (cytosol)
   Genes: SARLGA251_RS06325
   MetaNetX MNXR80504

86. isopentadecanoyl-CDPdiacylglycerolsn-glycerol-3-phosphate 3-phosphatidyltransferase, EC 2.7.8.5
   CDP-1,2-diisopentadecanoylglycerol (13-methyl-tetradecanoyl, iso-C15) + Glycerol 3-phosphate => CMP + H+ + Phosphatidylglycerophosphate (13-methyltetradecanoyl, iso-C15)  (cytosol)
   Genes: SARLGA251_RS06435
   MetaNetX MNXR28719

87. isohexadecanoyl-glycerol-3-phosphate O-acyltransferase, EC 2.3.1.15
   Glycerol 3-phosphate + H+ + fa6coa,Iso-C16:0 CoA Isohexadecanoyl-CoA => 1-isohexadecanoyl-sn-glycerol 3-phosphate (14-methyl-pentadecanoyl, iso-C16) + CoA  (cytosol)
   Genes: SARLGA251_RS06150 and SARLGA251_RS06805
   MetaNetX MNXR28667

88. isohexadecanoyl-1-acylglycerol-3-phosphate O-acyltransferase, EC 2.3.1.51
   1-isohexadecanoyl-sn-glycerol 3-phosphate (14-methyl-pentadecanoyl, iso-C16) + fa6coa,Iso-C16:0 CoA Isohexadecanoyl-CoA => CoA + H+ + 1,2-diisohexadecanoyl-sn-glycerol 3-phosphate (14-methyl-pentadecanoyl, iso-C16)  (cytosol)
   Genes: SARLGA251_RS08725
   MetaNetX MNXR28676

89. isohexadecanoyl-phosphatidate cytidylyltransferase, EC 2.7.7.41
   CTP + H+ + 1,2-diisohexadecanoyl-sn-glycerol 3-phosphate (14-methyl-pentadecanoyl, iso-C16) => CDP-1,2-diisohexadecanoylglycerol (14-methyl-pentadecanoyl, iso-C16) + Diphosphate  (cytosol)
   Genes: SARLGA251_RS06325
   MetaNetX MNXR80506

90. isohexadecanoyl-CDPdiacylglycerolsn-glycerol-3-phosphate 3-phosphatidyltransferase, EC 2.7.8.5
   CDP-1,2-diisohexadecanoylglycerol (14-methyl-pentadecanoyl, iso-C16) + Glycerol 3-phosphate => CMP + H+ + Phosphatidylglycerophosphate (14-methylpentadecanoyl, iso-C16)  (cytosol)
   Genes: SARLGA251_RS06435
   MetaNetX MNXR28721

91. isoheptadecanoyl-glycerol-3-phosphate O-acyltransferase, EC 2.3.1.15
   Glycerol 3-phosphate + fa11coa, Iso-C17:0 CoA Isoheptadecanoyl-CoA => 1-isoheptadecanoyl-sn-glycerol 3-phosphate (15-methyl-hexadecanoyl, iso-C17) + CoA  (cytosol)
   Genes: SARLGA251_RS06805 and SARLGA251_RS06150
   MetaNetX MNXR28662

92. isoheptadecanoyl-1-acylglycerol-3-phosphate O-acyltransferase, EC 2.3.1.51
   1-isoheptadecanoyl-sn-glycerol 3-phosphate (15-methyl-hexadecanoyl, iso-C17) + fa11coa, Iso-C17:0 CoA Isoheptadecanoyl-CoA => CoA + 1,2-diisoheptadecanoyl-sn-glycerol 3-phosphate (15-methyl-hexadecanoyl, iso-C17)  (cytosol)
   Genes: SARLGA251_RS08725
   MetaNetX MNXR28672

93. isoheptadecanoyl-phosphatidate cytidylyltransferase, EC 2.7.7.41
   CTP + H+ + 1,2-diisoheptadecanoyl-sn-glycerol 3-phosphate (15-methyl-hexadecanoyl, iso-C17) => CDP-1,2-diisoheptadecanoylglycerol (15-methyl-hexadecanoyl, iso-C17) + Diphosphate  (cytosol)
   Genes: SARLGA251_RS06325
   MetaNetX MNXR80501

94. isoheptadecanoyl-CDPdiacylglycerolsn-glycerol-3-phosphate 3-phosphatidyltransferase, EC 2.7.8.5
   CDP-1,2-diisoheptadecanoylglycerol (15-methyl-hexadecanoyl, iso-C17) + Glycerol 3-phosphate => CMP + H+ + Phosphatidylglycerophosphate (15-methyl-hexadecanoyl, iso-C17)  (cytosol)
   Genes: SARLGA251_RS06435
   MetaNetX MNXR28716

95. isoheptadecanoyl-Phosphatidylglycerophosphate phosphohydrolase, EC 3.1.3.27
   H2O + Phosphatidylglycerophosphate (15-methyl-hexadecanoyl, iso-C17) => Phosphatidylglycerol (15-methyl-hexadecanoyl, iso-C17) + phosphate  (cytosol)
   MetaNetX MNXR28722

96. isoheptadecanoyl-CDPdiacylglycerol-serine O-phosphatidyltransferase, EC 2.7.8.8
   CDP-1,2-diisoheptadecanoylglycerol (15-methyl-hexadecanoyl, iso-C17) + L-serine => CMP + H+ + Phosphatidylserine (15-methyl-hexadecanoyl, iso-C17)  (cytosol)
   MetaNetX MNXR28683

97. isoheptadecanoyl-phosphatidylserine decarboxylase, EC 4.1.1.65
   H+ + Phosphatidylserine (15-methyl-hexadecanoyl, iso-C17) => CO2 + Phosphatidylethanolamine (15-methyl-hexadecanoyl, iso-C17)  (cytosol)
   MetaNetX MNXR28689

98. isoheptadecanoyl-phosphatidic acid phosphatase, EC 3.1.3.4
   H2O + 1,2-diisoheptadecanoyl-sn-glycerol 3-phosphate (15-methyl-hexadecanoyl, iso-C17) => 1,2-Diisoheptadecanoyl-sn-glycerol + phosphate  (cytosol)
   MetaNetX MNXR28695

99. isoheptadecanoyl-Diacylglycerol kinase, EC 2.7.1.107
   1,2-Diisoheptadecanoyl-sn-glycerol + ATP => ADP + H+ + 1,2-diisoheptadecanoyl-sn-glycerol 3-phosphate (15-methyl-hexadecanoyl, iso-C17)  (cytosol)
   Genes: SARLGA251_RS07945
   MetaNetX MNXR28710

100. glycerol-3-phosphate cytidylyltransferase, EC 2.7.7.39
   CTP + Glycerol 3-phosphate + H+ => CDPglycerol + Diphosphate  (cytosol)
   Genes: SARLGA251_RS03135
   MetaNetX MNXR99874

101. Glycerol-3-Phosphate Dehydrogenase (NAD), EC 1.1.1.94
   Glycerol 3-phosphate + NAD+ <=> Dihydroxyacetone phosphate + H+ + NADH  (cytosol)
   Genes: SARLGA251_RS07465
   MetaNetX MNXR2438

102. Alkaline Phosphatase, EC 3.1.3.1
   Dihydroxyacetone phosphate + H2O => glycerone + phosphate  (cytosol)
   Genes: SARLGA251_RS13330
   MetaNetX MNXR662

103. glycerol-3-phosphate dehydrogenase (NADP), EC 1.1.1.94
   Glycerol 3-phosphate + NADP+ => Dihydroxyacetone phosphate + H+ + NADPH  (cytosol)
   Genes: SARLGA251_RS07465
   Rhea 11099; KEGG R00844; MetaNetX MNXR99877

104. glycerol-3-phosphate dehydrogenase (ubiquinone-8), EC 1.1.99.5
   Glycerol 3-phosphate + Ubiquinone-8 => Dihydroxyacetone phosphate + Ubiquinol-8  (cytosol)
   Genes: SARLGA251_RS06520
   MetaNetX MNXR69074

105. glycerol-3-phosphate dehydrogenase (menaquinone-8), EC 1.1.99.5
   Glycerol 3-phosphate + Menaquinone 8 => Dihydroxyacetone phosphate + Menaquinol 8  (cytosol)
   Genes: SARLGA251_RS06520
   MetaNetX MNXR26706

106. glycerol-3-phosphate dehydrogenase (demethylmenaquinone-8), EC 1.1.99.5
   2-Demethylmenaquinone 8 + Glycerol 3-phosphate => 2-Demethylmenaquinol 8 + Dihydroxyacetone phosphate  (cytosol)
   Genes: SARLGA251_RS06520
   MetaNetX MNXR69075

107. glycerol 3 phosphate dehydrogenase FAD irreversible
   FAD + Glycerol 3-phosphate => Dihydroxyacetone phosphate + FADH2  (cytosol)
   Genes: SARLGA251_RS06520

108. Phosphatidylserine syntase (n-C18:0), EC 2.7.8.8
   CDP-1,2-dioctadecanoylglycerol + L-serine => CMP + H+ + phosphatidylserine (dioctadecanoyl, n-C18:0)  (cytosol)
   MetaNetX MNXR69817

109. Phosphatidylserine decarboxylase (n-C18:0), EC 4.1.1.65
   H+ + phosphatidylserine (dioctadecanoyl, n-C18:0) => CO2 + phosphatidylethanolamine (dioctadecanoyl, n-C18:0)  (cytosol)
   MetaNetX MNXR69806

110. anteisopentadecanoyl-UDP-glucosyltransferase (monoglucosyl)
   1,2-Dianteisopentadecanoyl-sn-glycerol + UDPglucose <=> H+ + Monoglucosyl-1,2 dianteisopentadecanoylglycerol + UDP  (cytosol)
   Genes: SARLGA251_RS05030
   MetaNetX MNXR80532

111. anteisopentadecanoyl-UDP-glucosyltransferase (diglucosyl)
   Monoglucosyl-1,2 dianteisopentadecanoylglycerol + UDPglucose <=> Diglucosyl-1,2 dianteisopentadecanoylglycerol + H+ + UDP  (cytosol)
   Genes: SARLGA251_RS05030
   MetaNetX MNXR80523

112. apolipoprotein N acyl transferase, EC 2.3.1.-
   Acetyl-CoA + H2O + 2,3,4,5-Tetrahydrodipicolinate <=> N Acetyl L 2 amino 6 oxopimelate + CoA  (cytosol)
   Genes: 985006.4.969.peg
   MetaNetX MNXR7835

113. 6-carboxyhexanoate-CoA ligase, EC 6.2.1.14
   ATP + CoA + Pimelate => AMP + Pimeloyl-CoA + Diphosphate  (cytosol)
   MetaNetX MNXR1141

114. diacylglycerol kinase (n-C12:0), EC 2.7.1.107
   1,2-Diacyl-sn-glycerol (didodecanoyl, n-C12:0) + ATP => ADP + H+ + 1,2-didodecanoyl-sn-glycerol 3-phosphate  (cytosol)
   Genes: SARLGA251_RS07945
   MetaNetX MNXR94179

115. diacylglycerol kinase (n-C14:0), EC 2.7.1.107
   1,2-Diacyl-sn-glycerol (ditetradecanoyl, n-C14:0) + ATP => ADP + H+ + 1,2-ditetradecanoyl-sn-glycerol 3-phosphate  (cytosol)
   Genes: SARLGA251_RS07945
   MetaNetX MNXR94180

116. diacylglycerol kinase (n-C14:1), EC 2.7.1.107
   1,2-Diacyl-sn-glycerol (ditetradec-7-enoyl, n-C14:1) + ATP => ADP + H+ + 1,2-ditetradec-7-enoyl-sn-glycerol 3-phosphate  (cytosol)
   Genes: SARLGA251_RS07945
   MetaNetX MNXR94181

117. diacylglycerol kinase (n-C16:0), EC 2.7.1.107
   1,2-Diacyl-sn-glycerol (dihexadecanoyl, n-C16:0) + ATP => ADP + H+ + 1,2-dihexadecanoyl-sn-glycerol 3-phosphate  (cytosol)
   Genes: SARLGA251_RS07945
   MetaNetX MNXR82117

118. diacylglycerol kinase (n-C16:1), EC 2.7.1.107
   1,2-Diacyl-sn-glycerol (dihexadec-9-enoyl, n-C16:1) + ATP => ADP + H+ + 1,2-dihexadec-9-enoyl-sn-glycerol 3-phosphate  (cytosol)
   Genes: SARLGA251_RS07945
   MetaNetX MNXR94182

119. diacylglycerol kinase (n-C18:1), EC 2.7.1.107
   1,2-Diacyl-sn-glycerol (dioctadec-11-enoyl, n-C18:1) + ATP => ADP + H+ + 1,2-dioctadec-11-enoyl-sn-glycerol 3-phosphate  (cytosol)
   Genes: SARLGA251_RS07945
   MetaNetX MNXR94184

120. Glycerophosphodiester Phosphodiesterase (Glycerophosphocholine), EC 3.1.4.2, 3.1.4.46
   sn-Glycero-3-phosphocholine + H2O => Choline + Glycerol 3-phosphate + H+  (cytosol)
   Genes: (SARLGA251_RS08690 or SARLGA251_RS05570) or (SARLGA251_RS04745 or SARLGA251_RS00995)
   Rhea 16064; KEGG R01030; MetaNetX MNXR100410

121. anteisopentadecanoyl-Diacylglycerol kinase, EC 2.7.1.107
   1,2-Dianteisopentadecanoyl-sn-glycerol + ATP => ADP + H+ + 1,2-dianteisopentadecanoyl-sn-glycerol 3-phosphate (12-methyl-tetradecanoyl, anteiso-C15)  (cytosol)
   Genes: SARLGA251_RS07945
   MetaNetX MNXR28714

122. isohexadecanoyl-Diacylglycerol kinase, EC 2.7.1.107
   1,2-Diisohexadecanoyl-sn-glycerol + ATP => ADP + H+ + 1,2-diisohexadecanoyl-sn-glycerol 3-phosphate (14-methyl-pentadecanoyl, iso-C16)  (cytosol)
   Genes: SARLGA251_RS07945
   MetaNetX MNXR28715

123. isopentadecanoyl-Diacylglycerol kinase, EC 2.7.1.107
   1,2-Diisopentadecanoyl-sn-glycerol + ATP => ADP + H+ + 1,2-diisopentadecanoyl-sn-glycerol 3-phosphate (13-methyl-tetradecanoyl, iso-C15)  (cytosol)
   Genes: SARLGA251_RS07945
   MetaNetX MNXR28713

124. isotetradecanoyl-Diacylglycerol kinase, EC 2.7.1.107
   1,2-Diisotetradecanoyl-sn-glycerol + ATP => ADP + H+ + 1,2-diisotetradecanoyl-sn-glycerol 3-phosphate (12-methyl-tridecanoyl, iso-C14)  (cytosol)
   Genes: SARLGA251_RS07945
   MetaNetX MNXR28712

125. Lysophospholipase L1 (2-acylglycerophosphoethanolamine, n-C12:0), EC 3.1.1.5
   1-Acyl-sn-glycero-3-phosphoethanolamine (n-C12:0) + H2O => laurate + sn-Glycero-3-phosphoethanolamine + H+  (cytosol)
   Genes: SARLGA251_RS08925 or SARLGA251_RS06525
   MetaNetX MNXR94194

126. Glycerophosphodiester phosphodiesterase (Glycerophosphoethanolamine), EC 3.1.4.46
   sn-Glycero-3-phosphoethanolamine + H2O => Ethanolamine + Glycerol 3-phosphate + H+  (cytosol)
   Genes: (SARLGA251_RS05570 or SARLGA251_RS08690) or (SARLGA251_RS04745 or SARLGA251_RS00995)
   MetaNetX MNXR2803

127. Lysophospholipase L1 (2-acylglycerophosphoethanolamine, n-C14:0), EC 3.1.1.5
   1-Acyl-sn-glycero-3-phosphoethanolamine (n-C14:0) + H2O => sn-Glycero-3-phosphoethanolamine + H+ + tetradecanoate (n-C14:0)  (cytosol)
   Genes: SARLGA251_RS08925 or SARLGA251_RS06525
   MetaNetX MNXR3277

128. Lysophospholipase L1 (2-acylglycerophosphoethanolamine, n-C14:1), EC 3.1.1.5
   1-Acyl-sn-glycero-3-phosphoethanolamine (n-C14:1) + H2O => sn-Glycero-3-phosphoethanolamine + H+ + tetradecenoate (n-C14:1)  (cytosol)
   Genes: SARLGA251_RS06525 or SARLGA251_RS08925
   MetaNetX MNXR94195

129. Lysophospholipase L1 (2-acylglycerophosphoethanolamine, n-C16:0), EC 3.1.1.5
   1-Acyl-sn-glycero-3-phosphoethanolamine (n-C16:0) + H2O => sn-Glycero-3-phosphoethanolamine + H+ + Hexadecanoate (n-C16:0)  (cytosol)
   Genes: SARLGA251_RS08925 or SARLGA251_RS06525
   MetaNetX MNXR3279

130. Lysophospholipase L1 (2-acylglycerophosphoethanolamine, n-C16:1), EC 3.1.1.5
   1-Acyl-sn-glycero-3-phosphoethanolamine (n-C16:1) + H2O => sn-Glycero-3-phosphoethanolamine + H+ + Hexadecenoate (n-C16:1)  (cytosol)
   Genes: SARLGA251_RS06525 or SARLGA251_RS08925
   MetaNetX MNXR94196

131. Lysophospholipase L1 (2-acylglycerophosphoethanolamine, n-C18:0), EC 3.1.1.5
   1-Acyl-sn-glycero-3-phosphoethanolamine (n-C18:0) + H2O => sn-Glycero-3-phosphoethanolamine + H+ + octadecanoate (n-C18:0)  (cytosol)
   Genes: SARLGA251_RS06525 or SARLGA251_RS08925
   MetaNetX MNXR80382

132. Lysophospholipase L1 (2-acylglycerophosphoethanolamine, n-C18:1), EC 3.1.1.5
   1-Acyl-sn-glycero-3-phosphoethanolamine (n-C18:1) + H2O => sn-Glycero-3-phosphoethanolamine + H+ + octadecenoate (n-C18:1)  (cytosol)
   Genes: SARLGA251_RS08925 or SARLGA251_RS06525
   MetaNetX MNXR80383

133. Lysophospholipase L1 (2-acylglycerophosphoglycerol, n-C12:0), EC 3.1.1.5
   1-Acyl-sn-glycero-3-phosphoglycerol (n-C12:0) + H2O => laurate + Glycerophosphoglycerol + H+  (cytosol)
   Genes: SARLGA251_RS08925 or SARLGA251_RS06525
   MetaNetX MNXR94197

134. Glycerophosphodiester phosphodiesterase (Glycerophosphoglycerol), EC 3.1.4.46
   Glycerophosphoglycerol + H2O => Glycerol 3-phosphate + Glycerol + H+  (cytosol)
   Genes: (SARLGA251_RS05570 or SARLGA251_RS08690) or (SARLGA251_RS00995 or SARLGA251_RS04745)
   MetaNetX MNXR69183

135. Lysophospholipase L1 (2-acylglycerophosphoglycerol, n-C14:0), EC 3.1.1.5
   1-Acyl-sn-glycero-3-phosphoglycerol (n-C14:0) + H2O => Glycerophosphoglycerol + H+ + tetradecanoate (n-C14:0)  (cytosol)
   Genes: SARLGA251_RS06525 or SARLGA251_RS08925
   MetaNetX MNXR94198

136. Lysophospholipase L1 (2-acylglycerophosphoglycerol, n-C14:1), EC 3.1.1.5
   1-Acyl-sn-glycero-3-phosphoglycerol (n-C14:1) + H2O => Glycerophosphoglycerol + H+ + tetradecenoate (n-C14:1)  (cytosol)
   Genes: SARLGA251_RS06525 or SARLGA251_RS08925
   MetaNetX MNXR94199

137. Lysophospholipase L1 (2-acylglycerophosphoglycerol, n-C16:0), EC 3.1.1.5
   1-Acyl-sn-glycero-3-phosphoglycerol (n-C16:0) + H2O => Glycerophosphoglycerol + H+ + Hexadecanoate (n-C16:0)  (cytosol)
   Genes: SARLGA251_RS06525 or SARLGA251_RS08925
   MetaNetX MNXR94200

138. Lysophospholipase L1 (2-acylglycerophosphoglycerol, n-C16:1), EC 3.1.1.5
   1-Acyl-sn-glycero-3-phosphoglycerol (n-C16:1) + H2O => Glycerophosphoglycerol + H+ + Hexadecenoate (n-C16:1)  (cytosol)
   Genes: SARLGA251_RS06525 or SARLGA251_RS08925
   MetaNetX MNXR94201

139. Lysophospholipase L1 (2-acylglycerophosphoglycerol, n-C18:0), EC 3.1.1.5
   1-Acyl-sn-glycero-3-phosphoglycerol (n-C18:0) + H2O => Glycerophosphoglycerol + H+ + octadecanoate (n-C18:0)  (cytosol)
   Genes: SARLGA251_RS06525 or SARLGA251_RS08925
   MetaNetX MNXR94202

140. Lysophospholipase L1 (2-acylglycerophosphoglycerol, n-C18:1), EC 3.1.1.5
   1-Acyl-sn-glycero-3-phosphoglycerol (n-C18:1) + H2O => Glycerophosphoglycerol + H+ + octadecenoate (n-C18:1)  (cytosol)
   Genes: SARLGA251_RS06525 or SARLGA251_RS08925
   MetaNetX MNXR69346

141. Lysophospholipase L2 (2-acylglycerophosphotidate, n-C12:0), EC 3.1.1.5
   2-dodecanoyl-sn-glycerol 3-phosphate + H2O => laurate + Glycerol 3-phosphate + 2 H+  (cytosol)
   Genes: SARLGA251_RS06525 or SARLGA251_RS08925
   MetaNetX MNXR69347

142. Lysophospholipase L2 (2-acylglycerophosphotidate, n-C14:0), EC 3.1.1.5
   2-tetradecanoyl-sn-glycerol 3-phosphate + H2O => Glycerol 3-phosphate + 2 H+ + tetradecanoate (n-C14:0)  (cytosol)
   Genes: SARLGA251_RS08925 or SARLGA251_RS06525
   MetaNetX MNXR69348

143. Lysophospholipase L2 (2-acylglycerophosphotidate, n-C14:1), EC 3.1.1.5
   2-tetradec-7-enoyl-sn-glycerol 3-phosphate + H2O => Glycerol 3-phosphate + 2 H+ + tetradecenoate (n-C14:1)  (cytosol)
   Genes: SARLGA251_RS06525 or SARLGA251_RS08925
   MetaNetX MNXR69349

144. Lysophospholipase L2 (2-acylglycerophosphotidate, n-C16:0), EC 3.1.1.5
   2-hexadecanoyl-sn-glycerol 3-phosphate + H2O => Glycerol 3-phosphate + 2 H+ + Hexadecanoate (n-C16:0)  (cytosol)
   Genes: SARLGA251_RS06525 or SARLGA251_RS08925
   MetaNetX MNXR83224

145. Lysophospholipase L2 (2-acylglycerophosphotidate, n-C16:1), EC 3.1.1.5
   2-hexadec-9-enoyl-sn-glycerol 3-phosphate + H2O => Glycerol 3-phosphate + 2 H+ + Hexadecenoate (n-C16:1)  (cytosol)
   Genes: SARLGA251_RS08925 or SARLGA251_RS06525
   MetaNetX MNXR80385

146. Lysophospholipase L2 (2-acylglycerophosphotidate, n-C18:0), EC 3.1.1.5
   2-octadecanoyl-sn-glycerol 3-phosphate + H2O => Glycerol 3-phosphate + 2 H+ + octadecanoate (n-C18:0)  (cytosol)
   Genes: SARLGA251_RS08925 or SARLGA251_RS06525
   MetaNetX MNXR83225

147. Lysophospholipase L2 (2-acylglycerophosphotidate, n-C18:1), EC 3.1.1.5
   2-octadec-11-enoyl-sn-glycerol 3-phosphate + H2O => Glycerol 3-phosphate + 2 H+ + octadecenoate (n-C18:1)  (cytosol)
   Genes: SARLGA251_RS06525 or SARLGA251_RS08925
   MetaNetX MNXR69352

148. Lysophospholipase L2 (2-acylglycerophosphoethanolamine, n-C12:0), EC 3.1.1.5
   2-Acyl-sn-glycero-3-phosphoethanolamine (n-C12:0) + H2O => laurate + sn-Glycero-3-phosphoethanolamine + H+  (cytosol)
   Genes: SARLGA251_RS08925 or SARLGA251_RS06525
   MetaNetX MNXR94217

149. Lysophospholipase L2 (2-acylglycerophosphoethanolamine, n-C14:0), EC 3.1.1.5
   2-Acyl-sn-glycero-3-phosphoethanolamine (n-C14:0) + H2O => sn-Glycero-3-phosphoethanolamine + H+ + tetradecanoate (n-C14:0)  (cytosol)
   Genes: SARLGA251_RS06525 or SARLGA251_RS08925
   MetaNetX MNXR3312

150. Lysophospholipase L2 (2-acylglycerophosphoethanolamine, n-C14:1), EC 3.1.1.5
   2-Acyl-sn-glycero-3-phosphoethanolamine (n-C14:1) + H2O => sn-Glycero-3-phosphoethanolamine + H+ + tetradecenoate (n-C14:1)  (cytosol)
   Genes: SARLGA251_RS08925 or SARLGA251_RS06525
   MetaNetX MNXR94218

151. Lysophospholipase L2 (2-acylglycerophosphoethanolamine, n-C16:0), EC 3.1.1.5
   2-Acyl-sn-glycero-3-phosphoethanolamine (n-C16:0) + H2O => sn-Glycero-3-phosphoethanolamine + H+ + Hexadecanoate (n-C16:0)  (cytosol)
   Genes: SARLGA251_RS06525 or SARLGA251_RS08925
   MetaNetX MNXR69370

152. Lysophospholipase L2 (2-acylglycerophosphoethanolamine, n-C16:1), EC 3.1.1.5
   2-Acyl-sn-glycero-3-phosphoethanolamine (n-C16:1) + H2O => sn-Glycero-3-phosphoethanolamine + H+ + Hexadecenoate (n-C16:1)  (cytosol)
   Genes: SARLGA251_RS08925 or SARLGA251_RS06525
   MetaNetX MNXR94219

153. Lysophospholipase L2 (2-acylglycerophosphoethanolamine, n-C18:0), EC 3.1.1.5
   2-Acyl-sn-glycero-3-phosphoethanolamine (n-C18:0) + H2O => sn-Glycero-3-phosphoethanolamine + H+ + octadecanoate (n-C18:0)  (cytosol)
   Genes: SARLGA251_RS08925 or SARLGA251_RS06525
   MetaNetX MNXR69371

154. Lysophospholipase L2 (2-acylglycerophosphoethanolamine, n-C18:1), EC 3.1.1.5
   2-Acyl-sn-glycero-3-phosphoethanolamine (n-C18:1) + H2O => sn-Glycero-3-phosphoethanolamine + H+ + octadecenoate (n-C18:1)  (cytosol)
   Genes: SARLGA251_RS08925 or SARLGA251_RS06525
   MetaNetX MNXR94220

155. Lysophospholipase L2 (2-acylglycerophosphoglycerol, n-C12:0), EC 3.1.1.5
   2-Acyl-sn-glycero-3-phosphoglycerol (n-C12:0) + H2O => laurate + Glycerophosphoglycerol + H+  (cytosol)
   Genes: SARLGA251_RS08925 or SARLGA251_RS06525
   MetaNetX MNXR94221

156. Lysophospholipase L2 (2-acylglycerophosphoglycerol, n-C14:0), EC 3.1.1.5
   2-Acyl-sn-glycero-3-phosphoglycerol (n-C14:0) + H2O => Glycerophosphoglycerol + H+ + tetradecanoate (n-C14:0)  (cytosol)
   Genes: SARLGA251_RS06525 or SARLGA251_RS08925
   MetaNetX MNXR94222

157. Lysophospholipase L2 (2-acylglycerophosphoglycerol, n-C14:1), EC 3.1.1.5
   2-Acyl-sn-glycero-3-phosphoglycerol (n-C14:1) + H2O => Glycerophosphoglycerol + H+ + tetradecenoate (n-C14:1)  (cytosol)
   Genes: SARLGA251_RS06525 or SARLGA251_RS08925
   MetaNetX MNXR94223

158. Lysophospholipase L2 (2-acylglycerophosphoglycerol, n-C16:0), EC 3.1.1.5
   2-Acyl-sn-glycero-3-phosphoglycerol (n-C16:0) + H2O => Glycerophosphoglycerol + H+ + Hexadecanoate (n-C16:0)  (cytosol)
   Genes: SARLGA251_RS06525 or SARLGA251_RS08925
   MetaNetX MNXR94224

159. Lysophospholipase L2 (2-acylglycerophosphoglycerol, n-C16:1), EC 3.1.1.5
   2-Acyl-sn-glycero-3-phosphoglycerol (n-C16:1) + H2O => Glycerophosphoglycerol + H+ + Hexadecenoate (n-C16:1)  (cytosol)
   Genes: SARLGA251_RS08925 or SARLGA251_RS06525
   MetaNetX MNXR94225

160. Lysophospholipase L2 (2-acylglycerophosphoglycerol, n-C18:0), EC 3.1.1.5
   2-Acyl-sn-glycero-3-phosphoglycerol (n-C18:0) + H2O => Glycerophosphoglycerol + H+ + octadecanoate (n-C18:0)  (cytosol)
   Genes: SARLGA251_RS08925 or SARLGA251_RS06525
   MetaNetX MNXR94226

161. Lysophospholipase L2 (2-acylglycerophosphoglycerol, n-C18:1), EC 3.1.1.5
   2-Acyl-sn-glycero-3-phosphoglycerol (n-C18:1) + H2O => Glycerophosphoglycerol + H+ + octadecenoate (n-C18:1)  (cytosol)
   Genes: SARLGA251_RS06525 or SARLGA251_RS08925
   MetaNetX MNXR94227